Reactions with no subsystem in Limosilactobacillus reuteri MM2-3
Subsystem of Lactobacillus reuteri MM2-3 (opencobra/cobratoolbox), a genome-scale metabolic model of Limosilactobacillus reuteri MM2-3. It holds 8 reactions and 13 genes.

1. ATP synthase (four protons for one ATP) (ATPS4)
   ADP [cytosol] + 4 proton [extracellular space] + hydrogenphosphate [cytosol] → ATP [cytosol] + Water [cytosol] + 3 proton [cytosol]
   Genes: 585517.3.peg.1100 and 585517.3.peg.1101 and 585517.3.peg.1102 and 585517.3.peg.1103 and 585517.3.peg.1104 and 585517.3.peg.1105 and 585517.3.peg.1106 and 585517.3.peg.1107

2. cytochrome oxidase bd (ubiquinol-8: 2 protons) (CYTBD)
   2 proton [cytosol] + 0.5 O2 [cytosol] + Ubiquinol-8 [cytosol] → Water [cytosol] + 2 proton [extracellular space] + Ubiquinone-8 [cytosol]
   Genes: 585517.3.peg.989 and 585517.3.peg.990 and 585517.3.peg.991 and 585517.3.peg.992

3. hydrogenase (ubiquinone-8: 2 protons) (HYD1)
   Hydrogen [cytosol] + 2 proton [cytosol] + Ubiquinone-8 [cytosol] → 2 proton [extracellular space] + Ubiquinol-8 [cytosol]
   Genes: 585517.3.peg.992

4. NADH dehydrogenase (ubiquinone-8 ) (NADH5)
   proton + Nicotinamide adenine dinucleotide - reduced + Ubiquinone-8 → Nicotinamide adenine dinucleotide + Ubiquinol-8  (cytosol)
   Genes: 585517.3.peg.988

5. NADH dehydrogenase (demethylmenaquinone-8 & 0 protons) (NADH9)
   2-Demethylmenaquinone 8 + proton + Nicotinamide adenine dinucleotide - reduced → 2-Demethylmenaquinol 8 + Nicotinamide adenine dinucleotide  (cytosol)
   Genes: 585517.3.peg.988

6. biomass525
   0.0078094 acyl carrier protein + 0.092476 Peptidoglycan polymer (n subunits) + 0.50006 L-alanine + 0.0078094 S-Adenosyl-L-methionine + 0.28827 L-argininium(1+) + 0.23468 L-asparagine + 0.23468 L-aspartate(1-) + 40.1701 ATP + 0.0078094 calcium(2+) + 0.0078094 Chloride + 0.0078094 Coenzyme A + 0.0078094 Co2+ + 0.12988 CTP + 0.0078094 Cu2+ + 0.08898 L-cysteine + 0.011747 dATP + 0.011747 dCTP + 0.011747 dGTP + DNA replication + 0.011747 dTTP + 0.0078094 Flavin adenine dinucleotide oxidized + 0.0078094 Fe2+ + 0.0078094 Fe3+ + 0.25601 L-glutamine + 0.25601 L-glutamate(1-) + 0.5958 Glycine + 0.2091 GTP + 34.7965 Water + 0.092623 L-histidine + 0.28255 L-isoleucine + 0.0078094 potassium + 0.43866 L-leucine + 0.33355 L-lysinium(1+) + 0.14934 L-methionine + 0.0078094 magnesium + 0.0078094 Mn2+ + 0.0078094 Nicotinamide adenine dinucleotide + 0.0078094 Nicotinamide adenine dinucleotide phosphate + 0.18056 L-phenylalanine + 0.21543 L-proline + Protein biosynthesis + 0.0078094 Pyridoxal 5-phosphate + 0.0078094 Riboflavin + RNA transcription + 0.2097 L-serine + 0.0078094 sulfate + 0.24665 L-threonine + 0.055157 L-tryptophan + 0.13425 L-tyrosine + 0.092476 Undecaprenyl diphosphate + 0.14027 UTP + 0.4116 L-valine + 0.0078094 Zinc → 0.092476 Peptidoglycan polymer (n-1 subunits) + 40 ADP + 0.0078094 apoprotein + Produced biomass + 40 proton + 39.9922 hydrogenphosphate + 0.6024 Diphosphate  (cytosol)

7. cytochrome oxidase bd (menaquinol-8: 2 protons) (CYTBD2)
   2 proton [cytosol] + Menaquinol 8 [cytosol] + 0.5 O2 [cytosol] → Water [cytosol] + 2 proton [extracellular space] + Menaquinone 8 [cytosol]
   Genes: 585517.3.peg.991 and 585517.3.peg.992

8. NADH dehydrogenase (menaquinone-8 & 0 protons) (NADH10)
   proton + Menaquinone 8 + Nicotinamide adenine dinucleotide - reduced → Menaquinol 8 + Nicotinamide adenine dinucleotide  (cytosol)
   Genes: 585517.3.peg.988

Genes: 585517.3.peg.1100, 585517.3.peg.1101, 585517.3.peg.1102, 585517.3.peg.1103, 585517.3.peg.1104, 585517.3.peg.1105, 585517.3.peg.1106, 585517.3.peg.1107, 585517.3.peg.989, 585517.3.peg.990, 585517.3.peg.991, 585517.3.peg.992, 585517.3.peg.988